One subsystem of EMBL GEMs Mycobacterium rhodesiae JS60, a genome-scale metabolic model of Mycobacterium rhodesiae JS60: 7 reactions and 3 genes.
The model file names no subsystems; reactions are grouped by the subsystem or pathway that their identifiers have in BiGG, VMH, KEGG or MetaCyc, so a group may be only a fragment of its pathway.

1. Aldehyde dehydrogenase  propanal  NAD
   H2O + Nicotinamide adenine dinucleotide + Propanal → 2 H+ + Nicotinamide adenine dinucleotide - reduced + Propionate (n-C3:0)  (cytosol)
   Genes: WP_005140793.1

2. Aldehyde dehydrogenase  aminoacetaldehyde  NAD
   H2O + Nicotinamide adenine dinucleotide + Aminoacetaldehyde → Glycine + H+ + Nicotinamide adenine dinucleotide - reduced  (cytosol)
   Genes: WP_005140793.1

3. Aldehyde dehydrogenase  hexanal  NAD, EC 1.2.1.3, 1.2.1.36, 1.2.1.48
   H2O + Nicotinamide adenine dinucleotide + Hexanal → 2 H+ + Hexanoate (n-C6:0) + Nicotinamide adenine dinucleotide - reduced  (cytosol)
   Genes: WP_005140793.1

4. Glucarate dehydratase, EC 4.2.1.40
   D-Glucarate → H2O + 5 Dehydro 4 deoxy D glucarate  (cytosol)
   Genes: WP_005148858.1

5. 5 dehydro 4 deoxyglucarate aldolase, EC 4.1.2.20
   5 Dehydro 4 deoxy D glucarate → Pyruvate + 2 Hydroxy 3 oxopropanoate  (cytosol)

6. 2 hydroxy 3 oxopropionate reductase  NAD, EC 1.1.1, 1.1.1.60
   (R)-Glycerate + Nicotinamide adenine dinucleotide ⇌ H+ + Nicotinamide adenine dinucleotide - reduced + 2 Hydroxy 3 oxopropanoate  (cytosol)
   Genes: WP_005145594.1

7. Inositol catabolic reactions  lumped
   ATP + 2-Inosose → ADP + Dihydroxyacetone phosphate + 2 H+ + Malonate semialdehyde  (cytosol)

Genes: WP_005140793.1, WP_005148858.1, WP_005145594.1

Subsystem: Carbohydrates and related molecules